Lactobacillus rhamnosus strain Lrh31 (Tjmoutinho/Lactobacillus): Ascorbate and aldarate metabolism
Organism: Lacticaseibacillus rhamnosus
3 reactions and 4 genes.
The model file names no subsystems; reactions are grouped by the subsystem or pathway that their identifiers have in BiGG, VMH, KEGG or MetaCyc, so a group may be only a fragment of its pathway.

reaction | equation | compartment | EC | gene rule | PMID
rxn03887_c: galactarate hydro-lyase (5-dehydro-4-deoxy-D-glucarate-forming) | D-Mucic acid -> H2O + 5-Dehydro-4-deoxy-D-glucarate | cytosol | 4.2.1.42 | 47715_._140_._peg_._1466 | -
rxn07492_c: L-ascorbate 6-phosphate lactonase | H2O + L-Ascorbate 6-phosphate -> 3-keto-L-gulonate-6-phosphate | cytosol | 3.1.1.- | 47715_._140_._peg_._2610 or 47715_._140_._peg_._339 | -
rxn07493_c: rxn07493 | Phosphate + H+ + GDP-L-galactose <-> GDP + L-Galactose 1-phosphate | cytosol | 2.7.7.-, 2.7.7.69 | 47715_._140_._peg_._1998 | -